One subsystem of Acacae.tcds.top4.gramPosN.cim8.manual (NoraBeier/cAAMsGEMs_of_SIHUMIx), a genome-scale metabolic model of an organism or community that the file does not name: 3 reactions and 2 genes.
The model file names no subsystems; reactions are grouped by the subsystem or pathway that their identifiers have in BiGG, VMH, KEGG or MetaCyc, so a group may be only a fragment of its pathway.

- Aminoacetone + H2O + O2 => Hydrogen peroxide + Methylglyoxal + Ammonium in the cytosol. Aminoacetone:oxygen oxidoreductase(deaminating)(flavin-containing) (EC 1.4.3.21, 1.4.3.4, 1.4.3.6), no gene assigned. Rhea 28186, 28187; KEGG R02529; MetaNetX MNXR95149.
- H+ + Methylglyoxal + NADPH => Acetol cytosol + NADP+ in the cytosol. Aldose reductase (methylglyoxal) (EC 1.1.1.-), encoded by lcl_CP036345_1_prot_QMW72968_1_335. Rhea 27986, 27987; KEGG R02528; MetaNetX MNXR95788.
- Dihydroxyacetone phosphate => Methylglyoxal + Phosphate in the cytosol. Methylglyoxal synthase (EC 4.2.3.3), encoded by lcl_CP036345_1_prot_QMW70655_1_952 (can also be spontaneous). Rhea 17937, 17938; KEGG R01016; MetaNetX MNXR101551.

Genes: lcl_CP036345_1_prot_QMW72968_1_335, lcl_CP036345_1_prot_QMW70655_1_952

Subsystem: Methylglyoxal Metabolism